160490.10 (emmamglass/PATHGENN): Terpenoid backbone biosynthesis
Organism: Streptococcus pyogenes M1 GAS
12 reactions and 12 genes.
The model file names no subsystems; reactions are grouped by the subsystem or pathway that their identifiers have in BiGG, VMH, KEGG or MetaCyc, so a group may be only a fragment of its pathway.
Identifiers like piv:NCTC13079_00754 are KEGG genes, often of other species, which seem to stand in for this genome's matching genes.

- 1-Hydroxy-2-methyl-2-butenyl 4-diphosphate + NADH + H+ => DMAPP + H2O + NAD in the cytosol. (E)-4-hydroxy-3-methylbut-2-en-1-yl diphosphate reductase (EC 1.17.1.2), encoded by piv:NCTC13079_00754 or sth:STH1670.
- Isopentenyldiphosphate <=> DMAPP in the cytosol. Isopentenylpyrophosphate Isomerase (EC 5.3.3.2), encoded by spy:SPy_0879.
- Isopentenyldiphosphate + DMAPP => PPi + H+ + Geranyldiphosphate in the cytosol. (2E,6E)-farnesyl diphosphate synthetase (EC 2.5.1.1), encoded by spy:SPy_1498.
- Geranyldiphosphate + Isopentenyldiphosphate => Farnesyldiphosphate + PPi + H+ in the cytosol. (2E,6E)-farnesyl diphosphate synthase (EC 2.5.1.10), encoded by spy:SPy_1498.
- Isopentenyldiphosphate + Farnesyldiphosphate => Geranylgeranyl diphosphate + PPi + H+ in the cytosol. Trans,Trans-Farnesyl-Diphosphate:Isopentenyl-Diphosphate Farnesyltranstransferase (EC 2.5.1.29), encoded by spy:SPy_1498.
- NADPH + H+ + 1-Hydroxy-2-methyl-2-butenyl 4-diphosphate => Isopentenyldiphosphate + H2O + NADP in the cytosol. (E)-4-hydroxy-3-methylbut-2-en-1-yl diphosphate reductase (EC 1.17.1.2), encoded by piv:NCTC13079_00754 or sth:STH1670.
- trans,trans,cis-Geranylgeranyl diphosphate + 7 Isopentenyldiphosphate => 7 PPi + 7 H+ + Bactoprenyl diphosphate in the cytosol. Di-Trans,Poly-Cis-Decaprenyl-Diphosphate:Isopentenyl-Diphosphate (EC 2.5.1.31), encoded by spy:SPy_1965.
- 5-phosphomevalonate + ATP + H+ <=> 5-diphosphomevalonate + ADP in the cytosol. Atp:(R)-5-Phosphomevalonate Phosphotransferase (EC 2.7.4.2), encoded by spy:SPy_0878.
- 5-diphosphomevalonate + ATP => Isopentenyldiphosphate + ADP + Phosphate + CO2 in the cytosol. Atp:(R)-5-Diphosphomevalonate Carboxy-Lyase (Adding Atp; Isopentenyl-Diphosphate-Forming) (EC 4.1.1.33), encoded by spy:SPy_0877.
- 4--cytidine5-diphospho-2-C-methyl-D-erythritol + ATP <=> 2-phospho-4--cytidine5-diphospho-2-C-methyl-D-erythritol + ADP + H+ in the cytosol. Cdp-Me Kinase (EC 2.7.1.148), encoded by sda:GGS_0116 or sds:SDEG_0125 or sdg:SDE12394_00460.
- 2-C-methyl-D-erythritol4-phosphate + NADP <=> 1-deoxy-D-xylulose5-phosphate + NADPH + H+ in the cytosol. 1-Deoxy-D-xylulose-5-phosphate isomeroreductase (EC 1.1.1.267), encoded by psim:KR76_10670.
- Mevalonic acid + 2 NAD + CoA <=> 2 NADH + 2 H+ + HMG-CoA in the cytosol. Hydroxymethylglutaryl-Coa Reductase (EC 1.1.1.88), encoded by spy:SPy_0880.

Genes: piv:NCTC13079_00754, sth:STH1670, spy:SPy_0878, sda:GGS_0116, sds:SDEG_0125, sdg:SDE12394_00460, psim:KR76_10670, spy:SPy_0879, spy:SPy_1965, spy:SPy_0880, spy:SPy_0877, spy:SPy_1498